28189.7 (emmamglass/Bacterial_Pathogens_GENRE_Database): Biotin metabolism
Organism: Capnocytophaga cynodegmi
6 reactions and 5 genes.
The model file names no subsystems; reactions are grouped by the subsystem or pathway that their identifiers have in BiGG, VMH, KEGG or MetaCyc, so a group may be only a fragment of its pathway.
The model names genes by KEGG entries, such as lcd:clem_10760. These are probably homologs, not this organism's own genes.

1. S-Adenosyl-L-Methionine:Malonyl-Coa O-Methyltransferase (rxn16385_c), EC 2.1.1.197
   Malonyl-CoA + S-Adenosyl-L-methionine ⇌ Malonyl-CoA methyl ester + S-Adenosyl-homocysteine  (cytosol)
   Genes: lcd:clem_10760

2. Biotin:CoA ligase (AMP-forming) (rxn00792_c), EC 6.2.1.11, 6.3.4.10, 6.3.4.11
   BIOT + ATP → Biotinyl-5-AMP + PPi  (cytosol)
   Genes: ccyn:CGC48_09945

3. Biotinyl-5'-AMP:apo-[carboxylase] ligase (AMP-forming) (rxn06864_c), EC 6.3.4.10, 6.3.4.11, 6.3.4.15
   Apo-[carboxylase] + Biotinyl-5-AMP ⇌ AMP + 2 H+ + Holo-[carboxylase]  (cytosol)
   Genes: ccyn:CGC48_09945

4. 6-Carboxyhexanoyl-Coa:L-Alanine C-Carboxyhexanoyltransferase (Decarboxylating) (rxn02297_c), EC 2.3.1.47
   Pimeloyl-CoA + L-Alanine + H+ ⇌ 8-Amino-7-oxononanoate + CoA + CO2  (cytosol)
   Genes: ccyn:CGC48_07455

5. 7,8-diaminonanoate transaminase (rxn27779_c), EC 2.6.1.62
   8-Amino-7-oxononanoate + S-Adenosyl-L-methionine ⇌ S-Adenosyl-4-methylthio-2-oxobutanoate + 7-8-Diaminononanoate  (cytosol)
   Genes: ccyn:CGC48_11375

6. 7,8-Diaminononanoate:carbon-dioxide cyclo-ligase (rxn27785_c), EC 6.3.3.3
   CO2 + 7-8-Diaminononanoate + ATP → Dethiobiotin + ADP + Phosphate + 3 H+  (cytosol)
   Genes: ccyn:CGC48_07465